Pathway: 2-Oxocarboxylic acid metabolism - Polyangium aurulentum
KEGG pathway pauu01210
Organism: Polyangium aurulentum (Prokaryotes > Bacteria > Myxococcota > Polyangium)
Derived from the reference map by orthology, which does not show that the pathway is active here.
Class: Pathway map

2-Oxocarboxylic acids, also called 2-oxo acids and alpha-keto acids, are the most elementary set of metabolites that includes pyruvate (2-oxopropanoate), 2-oxobutanoate, oxaloacetate (2-oxosuccinate) and 2-oxoglutarate. This diagram illustrates the architecture of chain extension and modification reaction modules for 2-oxocarboxylic acids. The chain extension module RM001 is a tricarboxylic pathway where acetyl-CoA derived carbon is used to extend the chain length by one. The chain modification modules RM002 (including RM032) and RM033, together with a reductive amination step (RC00006 or RC00036), generate basic and branched-chain amino acids, respectively. The modification module RM030 is used in the biosynthesis of glucosinolates, a class of plant secondary metabolites, for conversion to oxime followed by addition of thio-glucose moiety. Furthermore, the chain extension from 2-oxoadipate to 2-oxosuberate is followed by coenzyme B biosynthesis in methonogenic archaea.

Citrate cycle, first carbon oxidation, oxaloacetate => 2-oxoglutarate (module M00010, complete in this genome):
Step 1: Oxaloacetate + Acetyl-CoA => Citrate. Citrate + CoA <=> Acetyl-CoA + H2O + Oxaloacetate (R00351, EC 2.3.3.1). Catalysed by citrate synthase: E8A73_011370, E8A73_041800, E8A73_041805.
Step 2: Citrate => Isocitrate. Citrate <=> cis-Aconitate + H2O (R01325, EC 4.2.1.3). Catalysed by aconitate hydratase A / 2-methylisocitrate dehydratase: acnA (E8A73_013745). Then: Isocitrate <=> cis-Aconitate + H2O (R01900, EC 4.2.1.3). Catalysed by aconitate hydratase A / 2-methylisocitrate dehydratase: acnA. Alternatively: Citrate <=> Isocitrate (R01324, EC 4.2.1.3). Catalysed by aconitate hydratase A / 2-methylisocitrate dehydratase: acnA.
Step 3: Isocitrate => 2-Oxoglutarate. Isocitrate + NADP+ <=> Oxalosuccinate + NADPH + H+ (R01899, EC 1.1.1.42). Catalysed by isocitrate dehydrogenase: icd (E8A73_025740). Then: Oxalosuccinate <=> 2-Oxoglutarate + CO2 (R00268, EC 1.1.1.42). Catalysed by isocitrate dehydrogenase: icd. Alternatively: Isocitrate + NADP+ <=> 2-Oxoglutarate + CO2 + NADPH + H+ (R00267, EC 1.1.1.42). Catalysed by isocitrate dehydrogenase: icd.

Ornithine biosynthesis, glutamate => ornithine (module M00028, partly present):
Step 1: L-Glutamate => N-Acetyl-L-glutamate. Acetyl-CoA + L-Glutamate <=> CoA + N-Acetyl-L-glutamate (R00259, EC 2.3.1.1). Catalysed by glutamate N-acetyltransferase / amino-acid N-acetyltransferase: argJ (E8A73_016360).
Step 2: N-Acetyl-L-glutamate => N-Acetyl-L-glutamate 5-phosphate. Reaction R02649. No gene is listed for this step.
Step 3: N-Acetyl-L-glutamate 5-phosphate => N-Acetyl-L-glutamate 5-semialdehyde. N-Acetyl-L-glutamate 5-semialdehyde + Orthophosphate + NADP+ <=> N-Acetyl-L-glutamate 5-phosphate + NADPH + H+ (R03443, EC 1.2.1.38). Catalysed by N-acetyl-gamma-glutamyl-phosphate reductase: argC (E8A73_016365).
Step 4: N-Acetyl-L-glutamate 5-semialdehyde => N-Acetylornithine. N-Acetylornithine + 2-Oxoglutarate <=> N-Acetyl-L-glutamate 5-semialdehyde + L-Glutamate (R02283, EC 2.6.1.11). Catalysed by acetylornithine/N-succinyldiaminopimelate aminotransferase: E8A73_017515.
Step 5: N-Acetylornithine => L-Ornithine. N-Acetylornithine + H2O <=> Acetate + L-Ornithine (R00669, EC 3.5.1.16). Catalysed by acetylornithine deacetylase: E8A73_036260. Alternatively: N-Acetylornithine + L-Glutamate <=> L-Ornithine + N-Acetyl-L-glutamate (R02282, EC 2.3.1.35). Catalysed by glutamate N-acetyltransferase / amino-acid N-acetyltransferase: argJ.

Further reactions:
3-Methyl-2-oxobutanoic acid <=> L-Valine. L-Valine + 2-Oxoglutarate <=> 3-Methyl-2-oxobutanoic acid + L-Glutamate (R01214, EC 2.6.1.42). Catalysed by branched-chain amino acid aminotransferase: E8A73_009750, E8A73_010065.
(S)-3-Methyl-2-oxopentanoic acid <=> L-Isoleucine. L-Isoleucine + 2-Oxoglutarate <=> (S)-3-Methyl-2-oxopentanoic acid + L-Glutamate (R02199, EC 2.6.1.42). Catalysed by branched-chain amino acid aminotransferase: E8A73_009750, E8A73_010065.
(R)-2-Methylmalate => 2-Methylmaleate. (R)-2-Methylmalate <=> 2-Methylmaleate + H2O (R03896, EC 4.2.1.35). Catalysed by 3-isopropylmalate/(R)-2-methylmalate dehydratase large subunit: E8A73_011660.
2-Methylmaleate => D-erythro-3-Methylmalate. 2-Methylmaleate + H2O <=> D-erythro-3-Methylmalate (R03898, EC 4.2.1.35). Catalysed by 3-isopropylmalate/(R)-2-methylmalate dehydratase large subunit: E8A73_011660.
D-erythro-3-Methylmalate => 2-Oxobutanoate. 2-Oxobutanoate + CO2 + NADH + H+ <=> D-erythro-3-Methylmalate + NAD+ (R00994, EC 1.1.1.85). Catalysed by 3-isopropylmalate dehydrogenase: E8A73_013795.
alpha-Isopropylmalate => 2-Isopropylmaleate. alpha-Isopropylmalate <=> 2-Isopropylmaleate + H2O (R03968, EC 4.2.1.33). Catalysed by 3-isopropylmalate/(R)-2-methylmalate dehydratase large subunit: E8A73_011660.
2-Isopropylmaleate => (2R,3S)-3-Isopropylmalate. (2R,3S)-3-Isopropylmalate <=> 2-Isopropylmaleate + H2O (R04001, EC 4.2.1.33). Catalysed by 3-isopropylmalate/(R)-2-methylmalate dehydratase large subunit: E8A73_011660.
(2R,3S)-3-Isopropylmalate => (2S)-2-Isopropyl-3-oxosuccinate. (2R,3S)-3-Isopropylmalate + NAD+ <=> (2S)-2-Isopropyl-3-oxosuccinate + NADH + H+ (R04426, EC 1.1.1.85). Catalysed by 3-isopropylmalate dehydrogenase: E8A73_013795.
L-Aspartate => 4-Phospho-L-aspartate. ATP + L-Aspartate <=> ADP + 4-Phospho-L-aspartate (R00480, EC 2.7.2.4). Catalysed by aspartate kinase: E8A73_023625, E8A73_031320.
4-Phospho-L-aspartate => L-Aspartate 4-semialdehyde. L-Aspartate 4-semialdehyde + Orthophosphate + NADP+ <=> 4-Phospho-L-aspartate + NADPH + H+ (R02291, EC 1.2.1.11). Catalysed by aspartate-semialdehyde dehydrogenase: E8A73_043005.
2-Oxoglutarate <=> L-Glutamate. L-Alanine + 2-Oxoglutarate <=> Pyruvate + L-Glutamate (R00258, EC 2.6.1.2). Catalysed by alanine-synthesizing transaminase: E8A73_002100.
Links 2-Oxoglutarate + L-Phenylalanine and L-Glutamate + Phenylpyruvate. L-Phenylalanine + 2-Oxoglutarate <=> Phenylpyruvate + L-Glutamate (R00694, EC 2.6.1.1). Catalysed by aspartate aminotransferase: E8A73_031665, E8A73_041100.
Links 2-Oxoglutarate + L-Tyrosine and L-Glutamate + 3-(4-Hydroxyphenyl)pyruvate. L-Tyrosine + 2-Oxoglutarate <=> 3-(4-Hydroxyphenyl)pyruvate + L-Glutamate (R00734, EC 2.6.1.1). Catalysed by aspartate aminotransferase: E8A73_031665, E8A73_041100.
2-Oxoglutarate => Succinyl-CoA. 2-Oxoglutarate + CoA + NAD+ <=> Succinyl-CoA + CO2 + NADH + H+ (R08549, EC 1.2.1.105). Catalysed by 2-oxoglutarate dehydrogenase E1 component: E8A73_024360; dihydrolipoyl dehydrogenase: lpdA (E8A73_007355).
2-Oxoadipate => Glutaryl-CoA. 2-Oxoadipate + CoA + NAD+ <=> Glutaryl-CoA + CO2 + NADH + H+ (R01933, EC 1.2.1.-). Catalysed by dihydrolipoyl dehydrogenase: lpdA.
2-Oxoadipate <=> L-2-Aminoadipate. L-2-Aminoadipate + 2-Oxoglutarate <=> 2-Oxoadipate + L-Glutamate (R01939, EC 2.6.1.39). Catalysed by 2-aminoadipate transaminase: E8A73_023865.
Pyruvate => Acetyl-CoA. Pyruvate + CoA + NAD+ <=> Acetyl-CoA + CO2 + NADH + H+ (R00209, EC 1.2.1.104). Catalysed by pyruvate dehydrogenase E1 component subunit alpha: E8A73_006110, E8A73_007350, pdhA (E8A73_032910); pyruvate dehydrogenase E1 component subunit beta: E8A73_006105, E8A73_032905; dihydrolipoyl dehydrogenase: lpdA; pyruvate dehydrogenase E2 component (dihydrolipoyllysine-residue acetyltransferase): E8A73_032900.
3-Methyl-2-oxobutanoic acid => 2-Methylpropanoyl-CoA. 3-Methyl-2-oxobutanoic acid + CoA + NAD+ <=> 2-Methylpropanoyl-CoA + CO2 + NADH + H+ (R01210, EC 1.2.1.25). Catalysed by dihydrolipoyl dehydrogenase: lpdA; 2-oxoisovalerate dehydrogenase E2 component (dihydrolipoyl transacylase): E8A73_006100, E8A73_027340.
2-Oxobutanoate <=> (S)-2-Aminobutanoate. (S)-2-Aminobutanoate + 2-Oxoglutarate <=> 2-Oxobutanoate + L-Glutamate (R10991, EC 2.6.1.42). Catalysed by branched-chain amino acid aminotransferase: E8A73_009750, E8A73_010065.
(S)-3-Methyl-2-oxopentanoic acid => (S)-2-Methylbutanoyl-CoA. (S)-3-Methyl-2-oxopentanoic acid + CoA + NAD+ <=> (S)-2-Methylbutanoyl-CoA + CO2 + NADH + H+ (R03171, EC 1.2.1.25). Catalysed by dihydrolipoyl dehydrogenase: lpdA; 2-oxoisovalerate dehydrogenase E2 component (dihydrolipoyl transacylase): E8A73_006100, E8A73_027340.
Oxaloacetate <=> L-Aspartate. L-Aspartate + 2-Oxoglutarate <=> Oxaloacetate + L-Glutamate (R00355, EC 2.6.1.1). Catalysed by aspartate aminotransferase: E8A73_031665, E8A73_041100.
alpha-Isopropylmalate => (2R,3S)-3-Isopropylmalate. (2R,3S)-3-Isopropylmalate <=> alpha-Isopropylmalate (R10170, EC 4.2.1.33). Catalysed by 3-isopropylmalate/(R)-2-methylmalate dehydratase large subunit: E8A73_011660.
(2R,3S)-3-Isopropylmalate => 4-Methyl-2-oxopentanoate. (2R,3S)-3-Isopropylmalate + NAD+ <=> 4-Methyl-2-oxopentanoate + CO2 + NADH + H+ (R10052, EC 1.1.1.85). Catalysed by 3-isopropylmalate dehydrogenase: E8A73_013795.
4-Methyl-2-oxopentanoate <=> L-Leucine. L-Leucine + 2-Oxoglutarate <=> 4-Methyl-2-oxopentanoate + L-Glutamate (R01090, EC 2.6.1.42). Catalysed by branched-chain amino acid aminotransferase: E8A73_009750, E8A73_010065.
4-Methyl-2-oxopentanoate => 3-Methylbutanoyl-CoA. 4-Methyl-2-oxopentanoate + CoA + NAD+ <=> 3-Methylbutanoyl-CoA + CO2 + NADH + H+ (R01651, EC 1.2.1.25). Catalysed by dihydrolipoyl dehydrogenase: lpdA; 2-oxoisovalerate dehydrogenase E2 component (dihydrolipoyl transacylase): E8A73_006100, E8A73_027340.
L-Alanine <=> Pyruvate. L-Alanine + Glyoxylate <=> Pyruvate + Glycine (R00369, EC 2.6.1.-). Catalysed by 2-aminoadipate transaminase: E8A73_023865.
2-(2'-Methylthio)ethylmalic acid <=> 3-(2'-Methylthio)ethylmalic acid (R08620, EC 4.2.1.170). Catalysed by 3-isopropylmalate/(R)-2-methylmalate dehydratase large subunit: E8A73_011660.
Links 2-Oxo-5-methylthiopentanoic acid and Homomethionine. 2-Oxo-5-methylthiopentanoic acid + L-Amino acid <=> Homomethionine + 2-Oxo acid (R08622, EC 2.6.1.-). Catalysed by branched-chain amino acid aminotransferase: E8A73_009750, E8A73_010065.
2-(3'-Methylthio)propylmalic acid <=> 3-(3'-Methylthio)propylmalic acid (R08624, EC 4.2.1.170). Catalysed by 3-isopropylmalate/(R)-2-methylmalate dehydratase large subunit: E8A73_011660.
Links 2-Oxo-6-methylthiohexanoic acid and Dihomomethionine. 2-Oxo-6-methylthiohexanoic acid + L-Amino acid <=> Dihomomethionine + 2-Oxo acid (R08626, EC 2.6.1.-). Catalysed by branched-chain amino acid aminotransferase: E8A73_009750, E8A73_010065.
2-(4'-Methylthio)butylmalic acid <=> 3-(4'-Methylthio)butylmalic acid (R08628, EC 4.2.1.170). Catalysed by 3-isopropylmalate/(R)-2-methylmalate dehydratase large subunit: E8A73_011660.
2-(5'-Methylthio)pentylmalic acid <=> 3-(5'-Methylthio)pentylmalic acid (R08634, EC 4.2.1.170). Catalysed by 3-isopropylmalate/(R)-2-methylmalate dehydratase large subunit: E8A73_011660.
2-(6'-Methylthio)hexylmalic acid <=> 3-(6'-Methylthio)hexylmalic acid (R08641, EC 4.2.1.170). Catalysed by 3-isopropylmalate/(R)-2-methylmalate dehydratase large subunit: E8A73_011660.
2-(7'-Methylthio)heptylmalic acid <=> 3-(7'-Methylthio)heptylmalic acid (R08645, EC 4.2.1.170). Catalysed by 3-isopropylmalate/(R)-2-methylmalate dehydratase large subunit: E8A73_011660.

Modules complete in this genome:
Citrate cycle, first carbon oxidation, oxaloacetate => 2-oxoglutarate (M00010)
Pyruvate oxidation, pyruvate => acetyl-CoA (M00307)
